Streptomycin biosynthesis in Mycobacterium canettii CIPT 140070017
Subsystem of Path2Models BMID000000142339, a genome-scale metabolic model of Mycobacterium canettii CIPT 140070017. It holds 8 reactions and 10 genes.
The model assigns no subsystems; reactions are grouped by the KEGG pathway of their KEGG reaction, so a group may be only a fragment of its pathway. Arrows are two-way because the pipeline did not curate directions.

- H(+) + beta-D-glucose 6-phosphate(2-) + ADP <=> ATP + D-glucopyranose in the intracellular. ATP:D-glucose 6-phosphotransferase (EC 2.7.1.1, 2.7.1.2), encoded by BN45_10744.
- beta-D-glucose 6-phosphate(2-) <=> 1D-myo-inositol 3-phosphate(2-) in the intracellular. 1D-myo-inositol-3-phosphate lyase (isomerizing) (EC 5.5.1.4), encoded by BN45_10053.
- H2O + 1D-myo-inositol 3-phosphate(2-) <=> myo-inositol + phosphate in the intracellular. 1D-myo-Inositol 3-phosphate phosphohydrolase (EC 3.1.3.25), encoded by BN45_40072 or BN45_51080.
- H(+) + dTDP-4-dehydro-6-deoxy-L-mannose(2-) + NADPH <=> NADP(+) + dTDP-6-deoxy-beta-L-mannose in the intracellular. dTDP-6-deoxy-L-talose:NADP+ 4-oxidoreductase (EC 1.1.1.133, 1.1.1.134), encoded by BN45_60298.
- dTDP-4-dehydro-6-deoxy-L-mannose(2-) <=> dTDP-4-dehydro-6-deoxy-alpha-D-glucose in the intracellular. dTDP-4-dehydro-6-deoxy-D-glucose 3,5-epimerase (EC 5.1.3.13), encoded by BN45_70122.
- H2O + dTDP-4-dehydro-6-deoxy-alpha-D-glucose <=> dTDP-alpha-D-glucose in the intracellular. dTDPglucose 4,6-hydro-lyase (EC 4.2.1.46), encoded by BN45_110146 or BN45_70121.
- H(+) + diphosphate(3-) + dTDP-alpha-D-glucose <=> H(+) + dTTP(3-) + alpha-D-glucose 1-phosphate(2-) in the intracellular. dTTP:alpha-D-glucose-1-phosphate thymidylyltransferase (EC 2.7.7.24, 2.7.7.33), encoded by BN45_10365.
- beta-D-glucose 6-phosphate(2-) <=> alpha-D-glucose 1-phosphate(2-) in the intracellular. alpha-D-Glucose 1-phosphate 1,6-phosphomutase (EC 5.4.2.2, 5.4.2.5), encoded by BN45_60056.

Genes: BN45_10744, BN45_40072, BN45_51080, BN45_10053, BN45_60298, BN45_70122, BN45_110146, BN45_70121, BN45_10365, BN45_60056